Toluene degradation in Lactobacillus rhamnosus HN001
Subsystem of AGORA2 Lactobacillus rhamnosus HN001, a genome-scale metabolic model of Lactobacillus rhamnosus HN001, version 2.01. It holds 3 reactions and 2 genes.
Reactions are grouped by the subsystem they have in other AGORA2 strains.

- 3-Methylbenzyl alcohol + NAD+ <=> 3-Methylbenzaldehyde + H+ + NADH in the cytoplasm. Benzyl alcohol dehydrogenase, encoded by EL173_RS13780.
- Hydroxymethylbenzene|Phenylcarbinol|Phenylmethanol|Benzenemethanol|alpha-Hydroxytoluene|Benzyl alcohol + NAD+ <=> Benzaldehyde + H+ + NADH in the cytoplasm. Benzyl alcohol:NAD+ oxidoreductase, encoded by EL173_RS13780.
- 4-Methylmuconolactone <=> 3-Methylmuconolactone in the cytoplasm. 4-Carboxymethyl-4-methylbut-2-en-1,4-olide methylmutase, encoded by purE.

Genes: EL173_RS13780, purE